Glycerophospholipid metabolism in Staphylococcus aureus subsp aureus COL (part 1 of 2)
Subsystem of AGORA2 Staphylococcus aureus subsp aureus COL, a genome-scale metabolic model of Staphylococcus aureus subsp aureus COL, version 2.01. It holds 161 reactions and 23 genes.

- 14-methyl-hexa-decanoyl-ACP + CoA <=> acyl carrier protein + fa12coa,Anteiso-C17:0 CoA Anteisoheptadecanoyl-CoA in the cytosol. 14-methyl-hexa-decanoyl-ACP[acyl-carrier-protein] transferase (EC 2.3.1.180), encoded by SACOL_RS06360.
- 2-methylbutanoyl-CoA(4-) + acyl carrier protein <=> 2-methylbutanoyl-ACP,2-methylbutyryl-ACP + CoA in the cytosol. 2-methylbutanoyl-CoA[acyl-carrier-protein] transferase (EC 2.3.1.180), encoded by SACOL_RS06360.
- 12-methyl-tetra-decanoyl-ACP + CoA <=> acyl carrier protein + fa4coa,Anteiso-C15:0 CoA Anteisopentadecanoyl-CoA in the cytosol. 12-methyl-tetra-decanoyl-ACP[acyl-carrier-protein] transferase (EC 2.3.1.180), encoded by SACOL_RS06360.
- acyl carrier protein + isobutyryl-CoA(4-) <=> 2-methylpropionyl-ACP,isobutyryl-ACP + CoA in the cytosol. 2-methylpropionyl-CoA[acyl-carrier-protein] transferase (EC 2.3.1.180), encoded by SACOL_RS06360.
- 14-methyl-pentadecanoyl-ACP + CoA <=> acyl carrier protein + fa6coa,Iso-C16:0 CoA Isohexadecanoyl-CoA in the cytosol. 14-methyl-pentadecanoyl-ACP[acyl-carrier-protein] transferase (EC 2.3.1.180), encoded by SACOL_RS06360.
- 15-methyl-hexa-decanoyl-ACP + CoA <=> acyl carrier protein + fa11coa, Iso-C17:0 CoA Isoheptadecanoyl-CoA in the cytosol. 15-methyl-hexa-decanoyl-ACP[acyl-carrier-protein] transferase (EC 2.3.1.180), encoded by SACOL_RS06360.
- 13-methyl-tetra-decanoyl-ACP + CoA <=> acyl carrier protein + fa3coa,Iso-C15:0 CoA Isopentadecanoyl-CoA in the cytosol. 13-methyl-tetra-decanoyl-ACP[acyl-carrier-protein] transferase (EC 2.3.1.180), encoded by SACOL_RS06360.
- 12-methyl-tridecanoyl-ACP + CoA <=> acyl carrier protein + fa1coa,Iso-C14:0 CoA Isotetradecanoyl-CoA in the cytosol. 12-methyl-tridecanoyl-ACP[acyl-carrier-protein] transferase (EC 2.3.1.180), encoded by SACOL_RS06360.
- acyl carrier protein + Isovaleryl-CoA <=> 3-methylbutanoyl-ACP,isovaleryl-ACP + CoA in the cytosol. 3-methylbutanoyl-CoA[acyl-carrier-protein] transferase (EC 2.3.1.180), encoded by SACOL_RS06360.
- CoA + Palmitoyl-ACP (n-C16:0ACP) <=> acyl carrier protein + Palmitoyl-CoA (n-C16:0CoA) in the cytosol. hexadecanoyl-ACP[acyl-carrier-protein] transferase (EC 2.3.1.180), encoded by SACOL_RS06360.
- CoA + Octadecanoyl-ACP (n-C18:0ACP) <=> acyl carrier protein + Stearoyl-CoA (n-C18:0CoA) in the cytosol. stearyl-ACP[acyl-carrier-protein] transferase (EC 2.3.1.180), encoded by SACOL_RS06360.
- CoA + Myristoyl-ACP (n-C14:0ACP) <=> acyl carrier protein + Tetradecanoyl-CoA (n-C14:0CoA) in the cytosol. tetradecanoyl-ACP[acyl-carrier-protein] transferase (EC 2.3.1.180), encoded by SACOL_RS06360.
- 1-tetradecanoyl-sn-glycerol 3-phosphate + Tetradecanoyl-CoA (n-C14:0CoA) => CoA + 1,2-ditetradecanoyl-sn-glycerol 3-phosphate in the cytosol. myristoyl-1-acylglycerol-3-phosphate O-acyltransferase (EC 2.3.1.51), encoded by SACOL_RS09090.
- CTP + H+ + 1,2-ditetradecanoyl-sn-glycerol 3-phosphate => CDP-1,2-ditetradecanoylglycerol + Diphosphate in the cytosol. CDP-diacylglycerol synthetase (n-C14:0) (EC 2.7.7.41), encoded by SACOL_RS06535.
- CDP-1,2-ditetradecanoylglycerol + Glycerol 3-phosphate => CMP + H+ + Phosphatidylglycerophosphate (ditetradecanoyl, n-C14:0) in the cytosol. Phosphatidylglycerol synthase (n-C14:0) (EC 2.7.8.5), encoded by SACOL_RS06645.
- 1-octadecanoyl-sn-glycerol 3-phosphate + Stearoyl-CoA (n-C18:0CoA) => CoA + 1,2-dioctadecanoyl-sn-glycerol 3-phosphate in the cytosol. stearoyl-1-acylglycerol-3-phosphate O-acyltransferase (EC 2.3.1.51), encoded by SACOL_RS09090.
- CTP + H+ + 1,2-dioctadecanoyl-sn-glycerol 3-phosphate => CDP-1,2-dioctadecanoylglycerol + Diphosphate in the cytosol. CDP-diacylglycerol synthetase (n-C18:0) (EC 2.7.7.41), encoded by SACOL_RS06535.
- CDP-1,2-dioctadecanoylglycerol + Glycerol 3-phosphate => CMP + H+ + Phosphatidylglycerophosphate (dioctadecanoyl, n-C18:0) in the cytosol. Phosphatidylglycerol synthase (n-C18:0) (EC 2.7.8.5), encoded by SACOL_RS06645.
- H2O + Phosphatidylglycerophosphate (dioctadecanoyl, n-C18:0) => Phosphatidylglycerol (dioctadecanoyl, n-C18:0) + phosphate in the cytosol. phosphatidylglycerol phosphate phosphatase (n-C18:0) (EC 3.1.3.27), no gene assigned.
- 2 Phosphatidylglycerol (dioctadecanoyl, n-C18:0) <=> cardiolipin (tetraoctadecanoyl, n-C18:0) + Glycerol in the cytosol. stearoyl-cardiolipin synthase (EC 2.7.8.-), encoded by SACOL_RS06880 or SACOL_RS10875.
- 2 Phosphatidylglycerol (ditetradecanoyl, n-C14:0) <=> cardiolipin (tetratetradecanoyl, n-C14:0) + Glycerol in the cytosol. myristoyl-cardiolipin synthase (EC 2.7.8.-), encoded by SACOL_RS06880 or SACOL_RS10875.
- 2 Phosphatidylglycerol (dihexadecanoyl, n-C16:0) <=> cardiolipin (tetrahexadecanoyl, n-C16:0) + Glycerol in the cytosol. palmitoyl-cardiolipin synthase (EC 2.7.8.-), encoded by SACOL_RS10875 or SACOL_RS06880.
- 2 Phosphatidylglycerol (12-methyl-tetradecanoyl, anteiso-C15) <=> cardiolipin (12-methyl-tetradecanoyl, anteiso-C15) + Glycerol in the cytosol. anteisopentadecanoyl-cardiolipin synthase (EC 2.7.8.-), encoded by SACOL_RS10875 or SACOL_RS06880.
- 2 Phosphatidylglycerol (14-methyl-hexadecanoyl, anteiso-C17) <=> cardiolipin (14-methyl-hexadecanoyl, anteiso-C17) + Glycerol in the cytosol. anteisoheptadecanoyl-cardiolipin synthase (EC 2.7.8.-), encoded by SACOL_RS10875 or SACOL_RS06880.
- 2 Phosphatidylglycerol (12-methyltridecanoyl, iso-C14) <=> cardiolipin (12-methyl-tridecanoyl, iso-C14) + Glycerol in the cytosol. isotetradecanoyl-cardiolipin synthase (EC 2.7.8.-), encoded by SACOL_RS10875 or SACOL_RS06880.
- 2 Phosphatidylglycerol (13-methyltetradecanoyl, iso-C15) <=> cardiolipin (13-methyl-tetradecanoyl, iso-C15) + Glycerol in the cytosol. isopentadecanoyl-cardiolipin synthase (EC 2.7.8.-), encoded by SACOL_RS06880 or SACOL_RS10875.
- 2 Phosphatidylglycerol (14-methylpentadecanoyl, iso-C16) <=> cardiolipin (14-methyl-pentadecanoyl, iso-C16) + Glycerol in the cytosol. isohexadecanoyl-cardiolipin synthase (EC 2.7.8.-), encoded by SACOL_RS10875 or SACOL_RS06880.
- 2 Phosphatidylglycerol (15-methyl-hexadecanoyl, iso-C17) <=> cardiolipin (15-methyl-hexadecanoyl, iso-C17) + Glycerol in the cytosol. isoheptadecanoyl-cardiolipin synthase (EC 2.7.8.-), encoded by SACOL_RS06880 or SACOL_RS10875.
- ATP + Glycerol => ADP + Glycerol 3-phosphate + H+ in the cytosol. Glycerol Kinase (EC 2.7.1.30), encoded by SACOL_RS06725.
- Dodecanoyl-ACP (n-C12:0ACP) + Glycerol 3-phosphate => 1-acyl-sn-glycerol 3-phosphate(2-) + acyl carrier protein in the cytosol. glycerol-3-phosphate acyltransferase (C12:0) (EC 2.3.1.15), encoded by SACOL_RS07065 and SACOL_RS06355.
- 1-acyl-sn-glycerol 3-phosphate(2-) + Dodecanoyl-ACP (n-C12:0ACP) => acyl carrier protein + 1,2-didodecanoyl-sn-glycerol 3-phosphate in the cytosol. 1-tetradecanoyl-sn-glycerol 3-phosphate O-acyltransferase (n-C12:0) (EC 2.3.1.51), encoded by SACOL_RS09090.
- CTP + H+ + 1,2-didodecanoyl-sn-glycerol 3-phosphate => CDP-1,2-didodecanoylglycerol + Diphosphate in the cytosol. CDP-diacylglycerol synthetase (n-C12:0) (EC 2.7.7.41), encoded by SACOL_RS06535.
- CDP-1,2-didodecanoylglycerol + Glycerol 3-phosphate => CMP + H+ + Phosphatidylglycerophosphate (didodecanoyl, n-C12:0) in the cytosol. Phosphatidylglycerol synthase (n-C12:0) (EC 2.7.8.5), encoded by SACOL_RS06645.
- 1-acyl-sn-glycerol 3-phosphate(2-) + H2O => laurate + Glycerol 3-phosphate + H+ in the cytosol. Lysophospholipase L1 (2-acylglycerophosphotidate, n-C12:0) (EC 3.1.1.5), encoded by SACOL_RS09300 or SACOL_RS06735.
- Glycerol 3-phosphate + Myristoyl-ACP (n-C14:0ACP) => 1-tetradecanoyl-sn-glycerol 3-phosphate + acyl carrier protein in the cytosol. glycerol-3-phosphate acyltransferase (C14:0) (EC 2.3.1.15), encoded by SACOL_RS07065 and SACOL_RS06355.
- 1-tetradecanoyl-sn-glycerol 3-phosphate + Myristoyl-ACP (n-C14:0ACP) => acyl carrier protein + 1,2-ditetradecanoyl-sn-glycerol 3-phosphate in the cytosol. 1-tetradecanoyl-sn-glycerol 3-phosphate O-acyltransferase (n-C14:0) (EC 2.3.1.51), encoded by SACOL_RS09090.
- 1-tetradecanoyl-sn-glycerol 3-phosphate + H2O => Glycerol 3-phosphate + H+ + tetradecanoate (n-C14:0) in the cytosol. Lysophospholipase L1 (2-acylglycerophosphotidate, n-C14:0) (EC 3.1.1.5), encoded by SACOL_RS06735 or SACOL_RS09300.
- Glycerol 3-phosphate + cis-tetradec-7-enoyl-[acyl-carrier protein] (n-C14:1) => 1-tetradec-7-enoyl-sn-glycerol 3-phosphate + acyl carrier protein in the cytosol. glycerol-3-phosphate acyltransferase (C14:1) (EC 2.3.1.15), encoded by SACOL_RS07065 and SACOL_RS06355.
- 1-tetradec-7-enoyl-sn-glycerol 3-phosphate + cis-tetradec-7-enoyl-[acyl-carrier protein] (n-C14:1) => acyl carrier protein + 1,2-ditetradec-7-enoyl-sn-glycerol 3-phosphate in the cytosol. 1-tetradec-7-enoyl-sn-glycerol 3-phosphate O-acyltransferase (n-C14:1) (EC 2.3.1.51), encoded by SACOL_RS09090.
- CTP + H+ + 1,2-ditetradec-7-enoyl-sn-glycerol 3-phosphate => CDP-1,2-ditetradec-7-enoylglycerol + Diphosphate in the cytosol. CDP-diacylglycerol synthetase (n-C14:1) (EC 2.7.7.41), encoded by SACOL_RS06535.
- CDP-1,2-ditetradec-7-enoylglycerol + Glycerol 3-phosphate => CMP + H+ + Phosphatidylglycerophosphate (ditetradec-7-enoyl, n-C14:1) in the cytosol. Phosphatidylglycerol synthase (n-C14:1) (EC 2.7.8.5), encoded by SACOL_RS06645.
- 1-tetradec-7-enoyl-sn-glycerol 3-phosphate + H2O => Glycerol 3-phosphate + H+ + tetradecenoate (n-C14:1) in the cytosol. Lysophospholipase L1 (2-acylglycerophosphotidate, n-C14:1) (EC 3.1.1.5), encoded by SACOL_RS06735 or SACOL_RS09300.
- Glycerol 3-phosphate + Palmitoyl-ACP (n-C16:0ACP) => 1-hexadecanoyl-sn-glycerol 3-phosphate + acyl carrier protein in the cytosol. glycerol-3-phosphate acyltransferase (C16:0) (EC 2.3.1.15), encoded by SACOL_RS06355 and SACOL_RS07065.
- 1-hexadecanoyl-sn-glycerol 3-phosphate + Palmitoyl-CoA (n-C16:0CoA) => CoA + 1,2-dihexadecanoyl-sn-glycerol 3-phosphate in the cytosol. palmitoyl-1-acylglycerol-3-phosphate O-acyltransferase (EC 2.3.1.51), encoded by SACOL_RS09090.
- CTP + H+ + 1,2-dihexadecanoyl-sn-glycerol 3-phosphate => CDP-1,2-dihexadecanoylglycerol + Diphosphate in the cytosol. CDP-diacylglycerol synthetase (n-C16:0) (EC 2.7.7.41), encoded by SACOL_RS06535.
- CDP-1,2-dihexadecanoylglycerol + Glycerol 3-phosphate => CMP + H+ + Phosphatidylglycerophosphate (dihexadecanoyl, n-C16:0) in the cytosol. Phosphatidylglycerol synthase (n-C16:0) (EC 2.7.8.5), encoded by SACOL_RS06645.
- 1-hexadecanoyl-sn-glycerol 3-phosphate + Palmitoyl-ACP (n-C16:0ACP) => acyl carrier protein + 1,2-dihexadecanoyl-sn-glycerol 3-phosphate in the cytosol. 1-hexadecanoyl-sn-glycerol 3-phosphate O-acyltransferase (n-C16:0) (EC 2.3.1.51), encoded by SACOL_RS09090.
- 1-hexadecanoyl-sn-glycerol 3-phosphate + H2O => Glycerol 3-phosphate + H+ + Hexadecanoate (n-C16:0) in the cytosol. Lysophospholipase L1 (2-acylglycerophosphotidate, n-C16:0) (EC 3.1.1.5), encoded by SACOL_RS09300 or SACOL_RS06735.
- Glycerol 3-phosphate + cis-hexadec-9-enoyl-[acyl-carrier protein] (n-C16:1) => 1-hexadec-9-enoyl-sn-glycerol 3-phosphate + acyl carrier protein in the cytosol. glycerol-3-phosphate acyltransferase (C16:1) (EC 2.3.1.15), encoded by SACOL_RS07065 and SACOL_RS06355.
- 1-hexadec-9-enoyl-sn-glycerol 3-phosphate + cis-hexadec-9-enoyl-[acyl-carrier protein] (n-C16:1) => acyl carrier protein + 1,2-dihexadec-9-enoyl-sn-glycerol 3-phosphate in the cytosol. 1-hexadec-7-enoyl-sn-glycerol 3-phosphate O-acyltransferase (n-C16:1) (EC 2.3.1.51), encoded by SACOL_RS09090.
- CTP + H+ + 1,2-dihexadec-9-enoyl-sn-glycerol 3-phosphate => CDP-1,2-dihexadec-9-enoylglycerol + Diphosphate in the cytosol. CDP-diacylglycerol synthetase (n-C16:1) (EC 2.7.7.41), encoded by SACOL_RS06535.
- CDP-1,2-dihexadec-9-enoylglycerol + Glycerol 3-phosphate => CMP + H+ + Phosphatidylglycerophosphate (dihexadec-9-enoyl, n-C16:1) in the cytosol. Phosphatidylglycerol synthase (n-C16:1) (EC 2.7.8.5), encoded by SACOL_RS06645.
- 1-hexadec-9-enoyl-sn-glycerol 3-phosphate + H2O => Glycerol 3-phosphate + H+ + Hexadecenoate (n-C16:1) in the cytosol. Lysophospholipase L1 (2-acylglycerophosphotidate, n-C16:1) (EC 3.1.1.5), encoded by SACOL_RS06735 or SACOL_RS09300.
- Glycerol 3-phosphate + Octadecanoyl-ACP (n-C18:0ACP) => 1-octadecanoyl-sn-glycerol 3-phosphate + acyl carrier protein in the cytosol. glycerol-3-phosphate acyltransferase (C18:0) (EC 2.3.1.15), encoded by SACOL_RS06355 and SACOL_RS07065.
- 1-octadecanoyl-sn-glycerol 3-phosphate + Octadecanoyl-ACP (n-C18:0ACP) => acyl carrier protein + 1,2-dioctadecanoyl-sn-glycerol 3-phosphate in the cytosol. 1-octadecanoyl-sn-glycerol 3-phosphate O-acyltransferase (n-C18:0) (EC 2.3.1.51), encoded by SACOL_RS09090.
- H2O + 1,2-dioctadecanoyl-sn-glycerol 3-phosphate => 1,2-Diacyl-sn-glycerol (dioctadecanoyl, n-C18:0) + phosphate in the cytosol. Phosphatidate phosphatase (n-C18:0) (EC 3.1.3.4), no gene assigned.
- 1,2-Diacyl-sn-glycerol (dioctadecanoyl, n-C18:0) + ATP => ADP + H+ + 1,2-dioctadecanoyl-sn-glycerol 3-phosphate in the cytosol. diacylglycerol kinase (n-C18:0) (EC 2.7.1.107), encoded by SACOL_RS08290.
- 1-octadecanoyl-sn-glycerol 3-phosphate + H2O => Glycerol 3-phosphate + H+ + octadecanoate (n-C18:0) in the cytosol. Lysophospholipase L1 (2-acylglycerophosphotidate, n-C18:0) (EC 3.1.1.5), encoded by SACOL_RS09300 or SACOL_RS06735.
- Glycerol 3-phosphate + cis-octadec-11-enoyl-[acyl-carrier protein] (n-C18:1) => 1-octadec-11-enoyl-sn-glycerol 3-phosphate + acyl carrier protein in the cytosol. glycerol-3-phosphate acyltransferase (C18:1) (EC 2.3.1.15), encoded by SACOL_RS07065 and SACOL_RS06355.
- 1-octadec-11-enoyl-sn-glycerol 3-phosphate + cis-octadec-11-enoyl-[acyl-carrier protein] (n-C18:1) => acyl carrier protein + 1,2-dioctadec-11-enoyl-sn-glycerol 3-phosphate in the cytosol. 1-octadec-7-enoyl-sn-glycerol 3-phosphate O-acyltransferase (n-C18:1) (EC 2.3.1.51), encoded by SACOL_RS09090.
- CTP + H+ + 1,2-dioctadec-11-enoyl-sn-glycerol 3-phosphate => CDP-1,2-dioctadec-11-enoylglycerol + Diphosphate in the cytosol. CDP-diacylglycerol synthetase (n-C18:1) (EC 2.7.7.41), encoded by SACOL_RS06535.
- CDP-1,2-dioctadec-11-enoylglycerol + Glycerol 3-phosphate => CMP + H+ + Phosphatidylglycerophosphate (dioctadec-11-enoyl, n-C18:1) in the cytosol. Phosphatidylglycerol synthase (n-C18:1) (EC 2.7.8.5), encoded by SACOL_RS06645.
- 1-octadec-11-enoyl-sn-glycerol 3-phosphate + H2O => Glycerol 3-phosphate + H+ + octadecenoate (n-C18:1) in the cytosol. Lysophospholipase L1 (2-acylglycerophosphotidate, n-C18:1) (EC 3.1.1.5), encoded by SACOL_RS09300 or SACOL_RS06735.
- fa4coa,Anteiso-C15:0 CoA Anteisopentadecanoyl-CoA + Glycerol 3-phosphate + H+ => 1-anteisopentadecanoyl-sn-glycerol 3-phosphate (12-methyl-tetradecanoyl, anteiso-C15) + CoA in the cytosol. anteisopentadecanoyl-glycerol-3-phosphate O-acyltransferase (EC 2.3.1.15), encoded by SACOL_RS07065 and SACOL_RS06355.
- 1-anteisopentadecanoyl-sn-glycerol 3-phosphate (12-methyl-tetradecanoyl, anteiso-C15) + fa4coa,Anteiso-C15:0 CoA Anteisopentadecanoyl-CoA => CoA + H+ + 1,2-dianteisopentadecanoyl-sn-glycerol 3-phosphate (12-methyl-tetradecanoyl, anteiso-C15) in the cytosol. anteisopentadecanoyl-1-acylglycerol-3-phosphate O-acyltransferase (EC 2.3.1.51), encoded by SACOL_RS09090.
- CTP + H+ + 1,2-dianteisopentadecanoyl-sn-glycerol 3-phosphate (12-methyl-tetradecanoyl, anteiso-C15) => CDP-1,2-dianteisopentadecanoylglycerol (12-methyl-tetradecanoyl, anteiso-C15) + Diphosphate in the cytosol. anteisopentadecanoyl-phosphatidate cytidylyltransferase (EC 2.7.7.41), encoded by SACOL_RS06535.
- CDP-1,2-dianteisopentadecanoylglycerol (12-methyl-tetradecanoyl, anteiso-C15) + Glycerol 3-phosphate => CMP + H+ + Phosphatidylglycerophosphate (12-methyl-tetradecanoyl, anteiso-C15) in the cytosol. anteisopentadecanoyl-CDPdiacylglycerolsn-glycerol-3-phosphate 3-phosphatidyltransferase (EC 2.7.8.5), encoded by SACOL_RS06645.
- fa12coa,Anteiso-C17:0 CoA Anteisoheptadecanoyl-CoA + Glycerol 3-phosphate => 1-anteisoheptadecanoyl-sn-glycerol 3-phosphate (14-methyl-hexadecanoyl, anteiso-C17) + CoA in the cytosol. anteisoheptadecanoyl-glycerol-3-phosphate O-acyltransferase (EC 2.3.1.15), encoded by SACOL_RS06355 and SACOL_RS07065.
- 1-anteisoheptadecanoyl-sn-glycerol 3-phosphate (14-methyl-hexadecanoyl, anteiso-C17) + fa12coa,Anteiso-C17:0 CoA Anteisoheptadecanoyl-CoA => CoA + 1,2-dianteisoheptadecanoyl-sn-glycerol 3-phosphate (14-methyl-hexadecanoyl, anteiso-C17) in the cytosol. anteisoheptadecanoyl-1-acylglycerol-3-phosphate O-acyltransferase (EC 2.3.1.51), encoded by SACOL_RS09090.
- CTP + H+ + 1,2-dianteisoheptadecanoyl-sn-glycerol 3-phosphate (14-methyl-hexadecanoyl, anteiso-C17) => CDP-1,2-dianteisoheptadecanoylglycerol (14-methyl-hexadecanoyl, anteiso-C17) + Diphosphate in the cytosol. anteisoheptadecanoyl-phosphatidate cytidylyltransferase (EC 2.7.7.41), encoded by SACOL_RS06535.
- CDP-1,2-dianteisoheptadecanoylglycerol (14-methyl-hexadecanoyl, anteiso-C17) + Glycerol 3-phosphate => CMP + H+ + Phosphatidylglycerophosphate (14-methyl-hexadecanoyl, anteiso-C17) in the cytosol. anteisoheptadecanoyl-CDPdiacylglycerolsn-glycerol-3-phosphate 3-phosphatidyltransferase (EC 2.7.8.5), encoded by SACOL_RS06645.
- H2O + Phosphatidylglycerophosphate (14-methyl-hexadecanoyl, anteiso-C17) => Phosphatidylglycerol (14-methyl-hexadecanoyl, anteiso-C17) + phosphate in the cytosol. anteisoheptadecanoyl-Phosphatidylglycerophosphate phosphohydrolase (EC 3.1.3.27), no gene assigned.
- CDP-1,2-dianteisoheptadecanoylglycerol (14-methyl-hexadecanoyl, anteiso-C17) + L-serine => CMP + H+ + Phosphatidylserine (14-methyl-hexadecanoyl, anteiso-C17) in the cytosol. anteisoheptadecanoyl-CDPdiacylglycerol-serine O-phosphatidyltransferase (EC 2.7.8.8), no gene assigned.
- H+ + Phosphatidylserine (14-methyl-hexadecanoyl, anteiso-C17) => CO2 + Phosphatidylethanolamine (14-methyl-hexadecanoyl, anteiso-C17) in the cytosol. anteisoheptadecanoyl-phosphatidylserine decarboxylase (EC 4.1.1.65), no gene assigned.
- H2O + 1,2-dianteisoheptadecanoyl-sn-glycerol 3-phosphate (14-methyl-hexadecanoyl, anteiso-C17) => 1,2-Dianteisoheptadecanoyl-sn-glycerol + phosphate in the cytosol. anteisoheptadecanoyl-phosphatidic acid phosphatase (EC 3.1.3.4), no gene assigned.
- 1,2-Dianteisoheptadecanoyl-sn-glycerol + UDPglucose <=> H+ + Monoglucosyl-1,2 dianteisoheptadecanoylglycerol + UDP in the cytosol. anteisoheptadecanoyl-UDP-glucosyltransferase (monoglucosyl), encoded by SACOL_RS05215.
- Monoglucosyl-1,2 dianteisoheptadecanoylglycerol + UDPglucose <=> Diglucosyl-1,2 dianteisoheptadecanoylglycerol + H+ + UDP in the cytosol. anteisoheptadecanoyl-UDP-glucosyltransferase (diglucosyl), encoded by SACOL_RS05215.
- 1,2-Dianteisoheptadecanoyl-sn-glycerol + ATP => ADP + H+ + 1,2-dianteisoheptadecanoyl-sn-glycerol 3-phosphate (14-methyl-hexadecanoyl, anteiso-C17) in the cytosol. anteisoheptadecanoyl-Diacylglycerol kinase (EC 2.7.1.107), encoded by SACOL_RS08290.
- Glycerol 3-phosphate + H+ + fa1coa,Iso-C14:0 CoA Isotetradecanoyl-CoA => 1-isotetradecanoyl-sn-glycerol 3-phosphate (12-methyl-tridecanoyl, iso-C14) + CoA in the cytosol. isotetradecanoyl-glycerol-3-phosphate O-acyltransferase (EC 2.3.1.15), encoded by SACOL_RS07065 and SACOL_RS06355.
- 1-isotetradecanoyl-sn-glycerol 3-phosphate (12-methyl-tridecanoyl, iso-C14) + fa1coa,Iso-C14:0 CoA Isotetradecanoyl-CoA => CoA + H+ + 1,2-diisotetradecanoyl-sn-glycerol 3-phosphate (12-methyl-tridecanoyl, iso-C14) in the cytosol. isotetradecanoyl-1-acylglycerol-3-phosphate O-acyltransferase (EC 2.3.1.51), encoded by SACOL_RS09090.
- CTP + H+ + 1,2-diisotetradecanoyl-sn-glycerol 3-phosphate (12-methyl-tridecanoyl, iso-C14) => CDP-1,2-diisotetradecanoylglycerol (12-methyl-tridecanoyl, iso-C14) + Diphosphate in the cytosol. isotetradecanoyl-phosphatidate cytidylyltransferase (EC 2.7.7.41), encoded by SACOL_RS06535.